Dioxin degradation - Allobosea sp. RAC05
KEGG pathway bos00621
Organism: Allobosea sp. RAC05 (Prokaryotes > Bacteria > Alphaproteobacteria > Allobosea)
Genes are placed on KEGG's reference pathway by orthology. The organism may not use every step.
Class: Metabolism > Xenobiotics biodegradation and metabolism

Dioxins and dioxin-like compounds, including PCDDs, PCDFs and PCBs, are persistent organic pollutants (POPs) that are resistant to environmental degradation. However, POPs can be degraded by certain microorganisms with acquisition of a novel set of enzymes, such as biphenyl degradation by Paraburkholderia xenovorans LB400 involving four novel enzymes encoded in operon-like structures. DDT, another POP, and carbazol are also known to be degraded in similar pathways.

Reactions
* 2-Hydroxy-2,4-pentadienoate => 4-Hydroxy-2-oxopentanoate. 2-Hydroxy-2,4-pentadienoate + H2O <=> 4-Hydroxy-2-oxopentanoate (R02601, EC 4.2.1.80). Catalysed by 2-keto-4-pentenoate hydratase: BSY19_2156.
* 2-Hydroxymuconate <=> gamma-Oxalocrotonate (R03966, EC 5.3.2.6). Catalysed by 4-oxalocrotonate tautomerase: dmpI (BSY19_2650), dmpI (BSY19_2842).
